Dietary fiber binding in Homo sapiens
Subsystem of blankName (saracardoso/Metabolic_Models), a genome-scale metabolic model of Homo sapiens. It holds 12 reactions.

reaction | equation | compartment | EC | gene rule | PMID
Binding of Betaglucans with Glycocholate | glycocholate + Beta-Glucans -> Beta Glucan-Glycocholate Complex | extracellular | - | - | 19119839, 19337540, 17251929 Closed in the default model.
Binding of Betaglucans with Taurocholate | taurocholate + Beta-Glucans -> Beta Glucan-Taurocholic Acid Complex | extracellular | - | - | 19119839, 19337540, 17251929 Closed in the default model.
Binding of Betaglucans with Taurodeoxycholate | Beta-Glucans + taurodeoxycholate -> Beta Glucan-Taurodeoxycholic Acid Complex | extracellular | - | - | 19119839, 19337540, 17251929 Closed in the default model.
Binding of Guar Gums with Deoxyxholic Acid | 3alpha,12alpha-dihydroxy-5beta-cholanate + Gums -> Guar Gum-Deoxyxholic Acid Complex | extracellular | - | - | 21611850, 7825524 Closed in the default model.
Binding of Guar Gums with Glycocholate | glycocholate + Gums -> Guar Gum-Glycocholate Complex | extracellular | - | - | 21611850, 7825524 Closed in the default model.
Binding of Guar Gums with Taurocholate | taurocholate + Gums -> Guar Gum-Taurocholic Acid Complex | extracellular | - | - | 21611850, 7825524 Closed in the default model.
Binding of Pectins with Deoxycholic Acid | H+ + 3alpha,12alpha-dihydroxy-5beta-cholanate + Pectin -> Pectin-Deoxycholic Acid Complex | extracellular | - | - | 16925468, 12537466, 9808647 Closed in the default model.
Binding of Pectins with Glycocholate | glycocholate + H+ + Pectin -> Pectin-Glycocholate Complex | extracellular | - | - | 16925468, 12537466, 9808647 Closed in the default model.
Binding of Pectins with Taurocholate | H+ + taurocholate + Pectin -> Pectin-Taurocholic Acid Complex | extracellular | - | - | 16925468, 12537466, 9808647 Closed in the default model.
Binding of Psyllium with Glycocholate | glycocholate + Psyllium -> Psillium-Glycocholic Acid Complex | extracellular | - | - | - Closed in the default model.
Binding of Psyllium with Taurocholate | taurocholate + Psyllium -> Psyllium-Taurocholic Acid Complex | extracellular | - | - | - Closed in the default model.
Binding of Psyllium with Taurodeoxycholate | taurodeoxycholate + Psyllium -> Psyllium-Taurodeoxycholic Acid Complex | extracellular | - | - | - Closed in the default model.